peptidoglycan recycling II in an organism or community that the file does not name
Subsystem of GCA_001729785.1 (dienerlab/2026_strain_course), a genome-scale metabolic model of an organism or community that the file does not name. It holds 14 reactions and 10 genes.

1. chitobiose N-acetylglucosaminohydrolase, EC 3.2.1.52
   H2O + Chitobiose -> 2 N-Acetyl-D-glucosamine  (cytosol)
   Genes: CP017183_1_1600
   KEGG R00022, R06141; MetaNetX MNXR95628

2. beta-D-Galactosyl-1,4-beta-D-glucosylceramide N-acetylhexosaminohydrolase, EC 3.2.1.52
   H2O + GA2 -> LacCer + N-Acetyl-D-chondrosamine  (cytosol)
   Genes: CP017183_1_1600
   KEGG R03492, R06001; MetaNetX MNXR108207

3. N-Acetylmuramoyl-Ala amidohydrolase, EC 3.5.1.28
   H2O + N-Acetylmuramoyl-Ala <-> L-Alanine + N-Acetyl-D-muramoate  (cytosol)
   Genes: CP017183_1_1388 or CP017183_1_3062 or CP017183_1_3457 or CP017183_1_393 or CP017183_1_722

4. Trihexosylceramide N-acetylhexosaminohydrolase, EC 3.2.1.52
   H2O + Globoside -> N-Acetyl-D-chondrosamine + Trihexosylceramide  (cytosol)
   Genes: CP017183_1_1600
   KEGG R04184, R05963; MetaNetX MNXR108717

5. N-Acetyl-D-galactosaminyl-(N-acetylneuraminyl)-D-galactosyl-D- glucosylceramide N-acetylhexosaminohydrolase, EC 3.2.1.52
   H2O + GM2 -> N-Acetyl-D-chondrosamine + GM3  (cytosol)
   Genes: CP017183_1_1600
   KEGG R04586, R06004; MetaNetX MNXR108983

6. murein L,D-carboxypeptidase (murein5px4p) (periplasm), EC 3.4.17.13
   H2O + two disacharide linked murein units, pentapeptide crosslinked tetrapeptide (A2pm->D-ala) (middle of chain) <-> Ala-Ala + two disacharide linked murein units, tripeptide crosslinked tetrapeptide (A2pm->D-ala) (middle of chain)  (cytosol)
   Genes: CP017183_1_1457 or CP017183_1_1866 or CP017183_1_2528 or CP017183_1_2901

7. murein L,D-carboxypeptidase (murein5p5p) (periplasm), EC 3.4.17.13
   H2O + two linked disacharide pentapeptide murein units (uncrosslinked, middle of chain) <-> Ala-Ala + two linked disacharide pentapeptide and tripeptide murein units (uncrosslinked, middle of chain)  (cytosol)
   Genes: CP017183_1_1457 or CP017183_1_1866 or CP017183_1_2528 or CP017183_1_2901

8. murein L,D-carboxypeptidase (murein4p4p) (periplasm), EC 3.4.17.13
   H2O + two linked disacharide tetrapeptide murein units (uncrosslinked, middle of chain) <-> D-Alanine + two linked disacharide tetrapeptide and tripeptide murein units (uncrosslinked, middle of chain)  (cytosol)
   Genes: CP017183_1_1457 or CP017183_1_1866 or CP017183_1_2528 or CP017183_1_2901

9. murein L,D-carboxypeptidase (murein4p3p) (periplasm), EC 3.4.17.13
   H2O + two linked disacharide tetrapeptide and tripeptide murein units (uncrosslinked, middle of chain) <-> D-Alanine + two linked disacharide tripeptide murein units (uncrosslinked, middle of chain)  (cytosol)
   Genes: CP017183_1_1457 or CP017183_1_1866 or CP017183_1_2528 or CP017183_1_2901

10. murein L,D-carboxypeptidase (murein5px3p) (periplasm), EC 3.4.17.13
   H2O + two disacharide linked murein units, pentapeptide corsslinked tripeptide (A2pm->A2pm) (middle of chain) -> Ala-Ala + two disacharide linked murein units, tripeptide crosslinked tripeptide (A2pm->A2pm) (middle of chain)  (cytosol)
   Genes: CP017183_1_1457 or CP017183_1_1866 or CP017183_1_2528 or CP017183_1_2901

11. chitobiose N-acetylglucosaminohydrolase, EC 3.2.1.52
   H2O + Chitobiose -> 2 N-Acetyl-beta-D-glucosamine  (cytosol)
   Genes: CP017183_1_1600

12. beta-D-Galactosyl-1,4-beta-D-glucosylceramide N-acetylhexosaminohydrolase, EC 3.2.1.52
   H2O + GA2 -> LacCer + N-Acetyl-beta-D-galactosamine  (cytosol)
   Genes: CP017183_1_1600

13. Trihexosylceramide N-acetylhexosaminohydrolase, EC 3.2.1.52
   H2O + Globoside -> Trihexosylceramide + N-Acetyl-beta-D-galactosamine  (cytosol)
   Genes: CP017183_1_1600

14. N-Acetyl-D-galactosaminyl-(N-acetylneuraminyl)-D-galactosyl-D- glucosylceramide N-acetylhexosaminohydrolase, EC 3.2.1.52
   H2O + GM2 -> GM3 + N-Acetyl-beta-D-galactosamine  (cytosol)
   Genes: CP017183_1_1600